Mycolic acid biosynthesis - Staphylococcus aureus 04-02981 (MRSA)
KEGG pathway suy00074
Organism: Staphylococcus aureus 04-02981 (MRSA) (Prokaryotes > Bacteria > Bacilli > Staphylococcus)
Derived from the reference map by orthology, which does not show that the pathway is active here.
Class: Metabolism > Lipid metabolism

Reactions
Malonyl-CoA + Acyl-carrier protein => Malonyl-[acyl-carrier protein]. Malonyl-CoA + Acyl-carrier protein <=> CoA + Malonyl-[acyl-carrier protein] (R01626, EC 2.3.1.39). Catalysed by [acyl-carrier-protein] S-malonyltransferase: fabD (SA2981_1188).
Apo-[acyl-carrier protein] => Acyl-carrier protein. CoA + Apo-[acyl-carrier protein] <=> Adenosine 3',5'-bisphosphate + Acyl-carrier protein (R01625, EC 2.7.8.7). Catalysed by holo-[acyl-carrier protein] synthase: dpj (SA2981_2012).

Other genes on the map
hmrB (SA2981_1190): Acyl carrier protein / HmrB protein involved in methicillin resistance [K02078]
